Glycerophospholipid metabolism in Campylobacter jejuni subsp jejuni NW
Subsystem of AGORA2 Campylobacter jejuni subsp jejuni NW, a genome-scale metabolic model of Campylobacter jejuni subsp jejuni NW, version 2.01. It holds 136 reactions and 34 genes.

reaction | equation | compartment | EC | gene rule | PMID
S-adenosylhomocysteine nucleosidase | S-Adenosyl-L-homocysteine + H2O -> Adenine + S-Ribosyl-L-homocysteine | cytosol | 3.2.2.9 | - | -
14-methyl-hexa-decanoyl-ACP[acyl-carrier-protein] transferase | 14-methyl-hexa-decanoyl-ACP + CoA <-> acyl carrier protein + fa12coa,Anteiso-C17:0 CoA Anteisoheptadecanoyl-CoA | cytosol | 2.3.1.180 | WP_002867814.1 or KW1_RS01610 | -
2-methylbutanoyl-CoA[acyl-carrier-protein] transferase | 2-methylbutanoyl-CoA(4-) + acyl carrier protein <-> 2-methylbutanoyl-ACP,2-methylbutyryl-ACP + CoA | cytosol | 2.3.1.180 | KW1_RS01610 or WP_002867814.1 | -
12-methyl-tetra-decanoyl-ACP[acyl-carrier-protein] transferase | 12-methyl-tetra-decanoyl-ACP + CoA <-> acyl carrier protein + fa4coa,Anteiso-C15:0 CoA Anteisopentadecanoyl-CoA | cytosol | 2.3.1.180 | WP_002867814.1 or KW1_RS01610 | -
2-methylpropionyl-CoA[acyl-carrier-protein] transferase | acyl carrier protein + isobutyryl-CoA(4-) <-> 2-methylpropionyl-ACP,isobutyryl-ACP + CoA | cytosol | 2.3.1.180 | KW1_RS01610 or WP_002867814.1 | -
14-methyl-pentadecanoyl-ACP[acyl-carrier-protein] transferase | 14-methyl-pentadecanoyl-ACP + CoA <-> acyl carrier protein + fa6coa,Iso-C16:0 CoA Isohexadecanoyl-CoA | cytosol | 2.3.1.180 | WP_002867814.1 or KW1_RS01610 | -
15-methyl-hexa-decanoyl-ACP[acyl-carrier-protein] transferase | 15-methyl-hexa-decanoyl-ACP + CoA <-> acyl carrier protein + fa11coa, Iso-C17:0 CoA Isoheptadecanoyl-CoA | cytosol | 2.3.1.180 | WP_002867814.1 or KW1_RS01610 | -
13-methyl-tetra-decanoyl-ACP[acyl-carrier-protein] transferase | 13-methyl-tetra-decanoyl-ACP + CoA <-> acyl carrier protein + fa3coa,Iso-C15:0 CoA Isopentadecanoyl-CoA | cytosol | 2.3.1.180 | KW1_RS01610 or WP_002867814.1 | -
12-methyl-tridecanoyl-ACP[acyl-carrier-protein] transferase | 12-methyl-tridecanoyl-ACP + CoA <-> acyl carrier protein + fa1coa,Iso-C14:0 CoA Isotetradecanoyl-CoA | cytosol | 2.3.1.180 | WP_002867814.1 or KW1_RS01610 | -
3-methylbutanoyl-CoA[acyl-carrier-protein] transferase | acyl carrier protein + Isovaleryl-CoA <-> 3-methylbutanoyl-ACP,isovaleryl-ACP + CoA | cytosol | 2.3.1.180 | WP_002867814.1 or KW1_RS01610 | -
Malonyl CoAacyl carrier protein S malonyltransferase | acyl carrier protein + Malonyl-CoA -> CoA + Malonyl-[acyl-carrier protein] | cytosol | - | WP_002867814.1 or KW1_RS01610 | -
hexadecanoyl-ACP[acyl-carrier-protein] transferase | CoA + Palmitoyl-ACP (n-C16:0ACP) <-> acyl carrier protein + Palmitoyl-CoA (n-C16:0CoA) | cytosol | 2.3.1.180 | KW1_RS01610 or WP_002867814.1 | -
stearyl-ACP[acyl-carrier-protein] transferase | CoA + Octadecanoyl-ACP (n-C18:0ACP) <-> acyl carrier protein + Stearoyl-CoA (n-C18:0CoA) | cytosol | 2.3.1.180 | WP_002867814.1 or KW1_RS01610 | -
tetradecanoyl-ACP[acyl-carrier-protein] transferase | CoA + Myristoyl-ACP (n-C14:0ACP) <-> acyl carrier protein + Tetradecanoyl-CoA (n-C14:0CoA) | cytosol | 2.3.1.180 | KW1_RS01610 or WP_002867814.1 | -
myristoyl-1-acylglycerol-3-phosphate O-acyltransferase | 1-tetradecanoyl-sn-glycerol 3-phosphate + Tetradecanoyl-CoA (n-C14:0CoA) -> CoA + 1,2-ditetradecanoyl-sn-glycerol 3-phosphate | cytosol | 2.3.1.51 | KW1_RS03255 or WP_002867672.1 | -
CDP-diacylglycerol synthetase (n-C14:0) | CTP + H+ + 1,2-ditetradecanoyl-sn-glycerol 3-phosphate -> CDP-1,2-ditetradecanoylglycerol + Diphosphate | cytosol | 2.7.7.41 | WP_002867314.1 or KW1_RS06600 | -
Phosphatidylglycerol synthase (n-C14:0) | CDP-1,2-ditetradecanoylglycerol + Glycerol 3-phosphate -> CMP + H+ + Phosphatidylglycerophosphate (ditetradecanoyl, n-C14:0) | cytosol | 2.7.8.5 | KW1_RS07740 or WP_002853053.1 | -
phosphatidylglycerol phosphate phosphatase (n-C14:0) | H2O + Phosphatidylglycerophosphate (ditetradecanoyl, n-C14:0) -> Phosphatidylglycerol (ditetradecanoyl, n-C14:0) + phosphate | cytosol | 3.1.3.27 | WP_002867569.1 or KW1_RS04145 | -
Phosphatidylserine syntase (n-C14:0) | CDP-1,2-ditetradecanoylglycerol + L-serine -> CMP + H+ + phosphatidylserine (ditetradecanoyl, n-C14:0) | cytosol | 2.7.8.8 | WP_002859122.1 or KW1_RS07510 | -
Phosphatidylserine decarboxylase (n-C14:0) | H+ + phosphatidylserine (ditetradecanoyl, n-C14:0) -> CO2 + phosphatidylethanolamine (ditetradecanoyl, n-C14:0) | cytosol | 4.1.1.65 | WP_002867204.1 or KW1_RS05055 | -
stearoyl-1-acylglycerol-3-phosphate O-acyltransferase | 1-octadecanoyl-sn-glycerol 3-phosphate + Stearoyl-CoA (n-C18:0CoA) -> CoA + 1,2-dioctadecanoyl-sn-glycerol 3-phosphate | cytosol | 2.3.1.51 | KW1_RS03255 or WP_002867672.1 | -
CDP-diacylglycerol synthetase (n-C18:0) | CTP + H+ + 1,2-dioctadecanoyl-sn-glycerol 3-phosphate -> CDP-1,2-dioctadecanoylglycerol + Diphosphate | cytosol | 2.7.7.41 | WP_002867314.1 or KW1_RS06600 | -
Phosphatidylglycerol synthase (n-C18:0) | CDP-1,2-dioctadecanoylglycerol + Glycerol 3-phosphate -> CMP + H+ + Phosphatidylglycerophosphate (dioctadecanoyl, n-C18:0) | cytosol | 2.7.8.5 | WP_002853053.1 or KW1_RS07740 | -
phosphatidylglycerol phosphate phosphatase (n-C18:0) | H2O + Phosphatidylglycerophosphate (dioctadecanoyl, n-C18:0) -> Phosphatidylglycerol (dioctadecanoyl, n-C18:0) + phosphate | cytosol | 3.1.3.27 | WP_002867569.1 or KW1_RS04145 | -
stearoyl-cardiolipin synthase | 2 Phosphatidylglycerol (dioctadecanoyl, n-C18:0) <-> cardiolipin (tetraoctadecanoyl, n-C18:0) + Glycerol | cytosol | 2.7.8.- | - | -
anteisoheptadecanoyl-cardiolipin synthase | 2 Phosphatidylglycerol (14-methyl-hexadecanoyl, anteiso-C17) <-> cardiolipin (14-methyl-hexadecanoyl, anteiso-C17) + Glycerol | cytosol | 2.7.8.- | - | -
isoheptadecanoyl-cardiolipin synthase | 2 Phosphatidylglycerol (15-methyl-hexadecanoyl, iso-C17) <-> cardiolipin (15-methyl-hexadecanoyl, iso-C17) + Glycerol | cytosol | 2.7.8.- | - | -
Phosphatidylserine syntase (n-C18:0) | CDP-1,2-dioctadecanoylglycerol + L-serine -> CMP + H+ + phosphatidylserine (dioctadecanoyl, n-C18:0) | cytosol | 2.7.8.8 | KW1_RS07510 or WP_002859122.1 | -
Phosphatidylserine decarboxylase (n-C18:0) | H+ + phosphatidylserine (dioctadecanoyl, n-C18:0) -> CO2 + phosphatidylethanolamine (dioctadecanoyl, n-C18:0) | cytosol | 4.1.1.65 | WP_002867204.1 or KW1_RS05055 | -
palmitoyl-1-acylglycerol-3-phosphate O-acyltransferase | 1-hexadecanoyl-sn-glycerol 3-phosphate + Palmitoyl-CoA (n-C16:0CoA) -> CoA + 1,2-dihexadecanoyl-sn-glycerol 3-phosphate | cytosol | 2.3.1.51 | KW1_RS03255 or WP_002867672.1 | -
CDP-diacylglycerol synthetase (n-C16:0) | CTP + H+ + 1,2-dihexadecanoyl-sn-glycerol 3-phosphate -> CDP-1,2-dihexadecanoylglycerol + Diphosphate | cytosol | 2.7.7.41 | KW1_RS06600 or WP_002867314.1 | -
Phosphatidylglycerol synthase (n-C16:0) | CDP-1,2-dihexadecanoylglycerol + Glycerol 3-phosphate -> CMP + H+ + Phosphatidylglycerophosphate (dihexadecanoyl, n-C16:0) | cytosol | 2.7.8.5 | WP_002853053.1 or KW1_RS07740 | -
phosphatidylglycerol phosphate phosphatase (n-C16:0) | H2O + Phosphatidylglycerophosphate (dihexadecanoyl, n-C16:0) -> Phosphatidylglycerol (dihexadecanoyl, n-C16:0) + phosphate | cytosol | 3.1.3.27 | WP_002867569.1 or KW1_RS04145 | -
Phosphatidylserine syntase (n-C16:0) | CDP-1,2-dihexadecanoylglycerol + L-serine -> CMP + H+ + phosphatidylserine (dihexadecanoyl, n-C16:0) | cytosol | 2.7.8.8 | KW1_RS07510 or WP_002859122.1 | -
Phosphatidylserine decarboxylase (n-C16:0) | H+ + phosphatidylserine (dihexadecanoyl, n-C16:0) -> CO2 + phosphatidylethanolamine (dihexadecanoyl, n-C16:0) | cytosol | 4.1.1.65 | KW1_RS05055 or WP_002867204.1 | -
isotetradecanoyl-1-acylglycerol-3-phosphate O-acyltransferase | 1-isotetradecanoyl-sn-glycerol 3-phosphate (12-methyl-tridecanoyl, iso-C14) + fa1coa,Iso-C14:0 CoA Isotetradecanoyl-CoA -> CoA + H+ + 1,2-diisotetradecanoyl-sn-glycerol 3-phosphate (12-methyl-tridecanoyl, iso-C14) | cytosol | 2.3.1.51 | WP_002867672.1 or KW1_RS03255 | -
isotetradecanoyl-phosphatidate cytidylyltransferase | CTP + H+ + 1,2-diisotetradecanoyl-sn-glycerol 3-phosphate (12-methyl-tridecanoyl, iso-C14) -> CDP-1,2-diisotetradecanoylglycerol (12-methyl-tridecanoyl, iso-C14) + Diphosphate | cytosol | 2.7.7.41 | WP_002867314.1 or KW1_RS06600 | -
isotetradecanoyl-CDPdiacylglycerolsn-glycerol-3-phosphate 3-phosphatidyltransferase | CDP-1,2-diisotetradecanoylglycerol (12-methyl-tridecanoyl, iso-C14) + Glycerol 3-phosphate -> CMP + H+ + Phosphatidylglycerophosphate (12-methyltridecanoyl, iso-C14) | cytosol | 2.7.8.5 | KW1_RS07740 or WP_002853053.1 | -
isotetradecanoyl-Phosphatidylglycerophosphate phosphohydrolase | H2O + Phosphatidylglycerophosphate (12-methyltridecanoyl, iso-C14) -> Phosphatidylglycerol (12-methyltridecanoyl, iso-C14) + phosphate | cytosol | 3.1.3.27 | WP_002867569.1 or KW1_RS04145 | -
isotetradecanoyl-CDPdiacylglycerol-serine O-phosphatidyltransferase | CDP-1,2-diisotetradecanoylglycerol (12-methyl-tridecanoyl, iso-C14) + L-serine -> CMP + H+ + Phosphatidylserine (12-methyl-tridecanoyl, iso-C14) | cytosol | 2.7.8.8 | WP_002859122.1 or KW1_RS07510 | -
isotetradecanoyl-phosphatidylserine decarboxylase | H+ + Phosphatidylserine (12-methyl-tridecanoyl, iso-C14) -> CO2 + Phosphatidylethanolamine (12-methyl-tridecanoyl, iso-C14) | cytosol | 4.1.1.65 | KW1_RS05055 or WP_002867204.1 | -
isotetradecanoyl-glycerol-3-phosphate O-acyltransferase | Glycerol 3-phosphate + H+ + fa1coa,Iso-C14:0 CoA Isotetradecanoyl-CoA -> 1-isotetradecanoyl-sn-glycerol 3-phosphate (12-methyl-tridecanoyl, iso-C14) + CoA | cytosol | 2.3.1.15 | WP_002867769.1 or (KW1_RS02295 and KW1_RS02150) | -
isopentadecanoyl-1-acylglycerol-3-phosphate O-acyltransferase | 1-isopentadecanoyl-sn-glycerol 3-phosphate (13-methyl-tetradecanoyl, iso-C15) + fa3coa,Iso-C15:0 CoA Isopentadecanoyl-CoA -> CoA + H+ + 1,2-diisopentadecanoyl-sn-glycerol 3-phosphate (13-methyl-tetradecanoyl, iso-C15) | cytosol | 2.3.1.51 | KW1_RS03255 or WP_002867672.1 | -
isopentadecanoyl-phosphatidate cytidylyltransferase | CTP + H+ + 1,2-diisopentadecanoyl-sn-glycerol 3-phosphate (13-methyl-tetradecanoyl, iso-C15) -> CDP-1,2-diisopentadecanoylglycerol (13-methyl-tetradecanoyl, iso-C15) + Diphosphate | cytosol | 2.7.7.41 | KW1_RS06600 or WP_002867314.1 | -
isopentadecanoyl-CDPdiacylglycerolsn-glycerol-3-phosphate 3-phosphatidyltransferase | CDP-1,2-diisopentadecanoylglycerol (13-methyl-tetradecanoyl, iso-C15) + Glycerol 3-phosphate -> CMP + H+ + Phosphatidylglycerophosphate (13-methyltetradecanoyl, iso-C15) | cytosol | 2.7.8.5 | KW1_RS07740 or WP_002853053.1 | -
isopentadecanoyl-Phosphatidylglycerophosphate phosphohydrolase | H2O + Phosphatidylglycerophosphate (13-methyltetradecanoyl, iso-C15) -> Phosphatidylglycerol (13-methyltetradecanoyl, iso-C15) + phosphate | cytosol | 3.1.3.27 | WP_002867569.1 or KW1_RS04145 | -
isopentadecanoyl-CDPdiacylglycerol-serine O-phosphatidyltransferase | CDP-1,2-diisopentadecanoylglycerol (13-methyl-tetradecanoyl, iso-C15) + L-serine -> CMP + H+ + Phosphatidylserine (13-methyl-tetradecanoyl, iso-C15) | cytosol | 2.7.8.8 | WP_002859122.1 or KW1_RS07510 | -
isopentadecanoyl-phosphatidylserine decarboxylase | H+ + Phosphatidylserine (13-methyl-tetradecanoyl, iso-C15) -> CO2 + Phosphatidylethanolamine (13-methyl-tetradecanoyl, iso-C15) | cytosol | 4.1.1.65 | KW1_RS05055 or WP_002867204.1 | -
isopentadecanoyl-glycerol-3-phosphate O-acyltransferase | Glycerol 3-phosphate + H+ + fa3coa,Iso-C15:0 CoA Isopentadecanoyl-CoA -> 1-isopentadecanoyl-sn-glycerol 3-phosphate (13-methyl-tetradecanoyl, iso-C15) + CoA | cytosol | 2.3.1.15 | WP_002867769.1 or (KW1_RS02150 and KW1_RS02295) | -
isoheptadecanoyl-1-acylglycerol-3-phosphate O-acyltransferase | 1-isoheptadecanoyl-sn-glycerol 3-phosphate (15-methyl-hexadecanoyl, iso-C17) + fa11coa, Iso-C17:0 CoA Isoheptadecanoyl-CoA -> CoA + 1,2-diisoheptadecanoyl-sn-glycerol 3-phosphate (15-methyl-hexadecanoyl, iso-C17) | cytosol | 2.3.1.51 | WP_002867672.1 or KW1_RS03255 | -
isoheptadecanoyl-phosphatidate cytidylyltransferase | CTP + H+ + 1,2-diisoheptadecanoyl-sn-glycerol 3-phosphate (15-methyl-hexadecanoyl, iso-C17) -> CDP-1,2-diisoheptadecanoylglycerol (15-methyl-hexadecanoyl, iso-C17) + Diphosphate | cytosol | 2.7.7.41 | WP_002867314.1 or KW1_RS06600 | -
isoheptadecanoyl-CDPdiacylglycerolsn-glycerol-3-phosphate 3-phosphatidyltransferase | CDP-1,2-diisoheptadecanoylglycerol (15-methyl-hexadecanoyl, iso-C17) + Glycerol 3-phosphate -> CMP + H+ + Phosphatidylglycerophosphate (15-methyl-hexadecanoyl, iso-C17) | cytosol | 2.7.8.5 | KW1_RS07740 or WP_002853053.1 | -
isoheptadecanoyl-Phosphatidylglycerophosphate phosphohydrolase | H2O + Phosphatidylglycerophosphate (15-methyl-hexadecanoyl, iso-C17) -> Phosphatidylglycerol (15-methyl-hexadecanoyl, iso-C17) + phosphate | cytosol | 3.1.3.27 | WP_002867569.1 or KW1_RS04145 | -
isoheptadecanoyl-CDPdiacylglycerol-serine O-phosphatidyltransferase | CDP-1,2-diisoheptadecanoylglycerol (15-methyl-hexadecanoyl, iso-C17) + L-serine -> CMP + H+ + Phosphatidylserine (15-methyl-hexadecanoyl, iso-C17) | cytosol | 2.7.8.8 | KW1_RS07510 or WP_002859122.1 | -
isoheptadecanoyl-phosphatidylserine decarboxylase | H+ + Phosphatidylserine (15-methyl-hexadecanoyl, iso-C17) -> CO2 + Phosphatidylethanolamine (15-methyl-hexadecanoyl, iso-C17) | cytosol | 4.1.1.65 | KW1_RS05055 or WP_002867204.1 | -
isoheptadecanoyl-glycerol-3-phosphate O-acyltransferase | Glycerol 3-phosphate + fa11coa, Iso-C17:0 CoA Isoheptadecanoyl-CoA -> 1-isoheptadecanoyl-sn-glycerol 3-phosphate (15-methyl-hexadecanoyl, iso-C17) + CoA | cytosol | 2.3.1.15 | WP_002867769.1 or (KW1_RS02150 and KW1_RS02295) | -
isohexadecanoyl-1-acylglycerol-3-phosphate O-acyltransferase | 1-isohexadecanoyl-sn-glycerol 3-phosphate (14-methyl-pentadecanoyl, iso-C16) + fa6coa,Iso-C16:0 CoA Isohexadecanoyl-CoA -> CoA + H+ + 1,2-diisohexadecanoyl-sn-glycerol 3-phosphate (14-methyl-pentadecanoyl, iso-C16) | cytosol | 2.3.1.51 | KW1_RS03255 or WP_002867672.1 | -
isohexadecanoyl-phosphatidate cytidylyltransferase | CTP + H+ + 1,2-diisohexadecanoyl-sn-glycerol 3-phosphate (14-methyl-pentadecanoyl, iso-C16) -> CDP-1,2-diisohexadecanoylglycerol (14-methyl-pentadecanoyl, iso-C16) + Diphosphate | cytosol | 2.7.7.41 | KW1_RS06600 or WP_002867314.1 | -
isohexadecanoyl-CDPdiacylglycerolsn-glycerol-3-phosphate 3-phosphatidyltransferase | CDP-1,2-diisohexadecanoylglycerol (14-methyl-pentadecanoyl, iso-C16) + Glycerol 3-phosphate -> CMP + H+ + Phosphatidylglycerophosphate (14-methylpentadecanoyl, iso-C16) | cytosol | 2.7.8.5 | KW1_RS07740 or WP_002853053.1 | -
isohexadecanoyl-Phosphatidylglycerophosphate phosphohydrolase | H2O + Phosphatidylglycerophosphate (14-methylpentadecanoyl, iso-C16) -> Phosphatidylglycerol (14-methylpentadecanoyl, iso-C16) + phosphate | cytosol | 3.1.3.27 | KW1_RS04145 or WP_002867569.1 | -
isohexadecanoyl-CDPdiacylglycerol-serine O-phosphatidyltransferase | CDP-1,2-diisohexadecanoylglycerol (14-methyl-pentadecanoyl, iso-C16) + L-serine -> CMP + H+ + Phosphatidylserine (14-methyl-pentadecanoyl, iso-C16) | cytosol | 2.7.8.8 | WP_002859122.1 or KW1_RS07510 | -
isohexadecanoyl-phosphatidylserine decarboxylase | H+ + Phosphatidylserine (14-methyl-pentadecanoyl, iso-C16) -> CO2 + Phosphatidylethanolamine (14-methyl-pentadecanoyl, iso-C16) | cytosol | 4.1.1.65 | KW1_RS05055 or WP_002867204.1 | -
isohexadecanoyl-glycerol-3-phosphate O-acyltransferase | Glycerol 3-phosphate + H+ + fa6coa,Iso-C16:0 CoA Isohexadecanoyl-CoA -> 1-isohexadecanoyl-sn-glycerol 3-phosphate (14-methyl-pentadecanoyl, iso-C16) + CoA | cytosol | 2.3.1.15 | WP_002867769.1 or (KW1_RS02150 and KW1_RS02295) | -
anteisopentadecanoyl-1-acylglycerol-3-phosphate O-acyltransferase | 1-anteisopentadecanoyl-sn-glycerol 3-phosphate (12-methyl-tetradecanoyl, anteiso-C15) + fa4coa,Anteiso-C15:0 CoA Anteisopentadecanoyl-CoA -> CoA + H+ + 1,2-dianteisopentadecanoyl-sn-glycerol 3-phosphate (12-methyl-tetradecanoyl, anteiso-C15) | cytosol | 2.3.1.51 | KW1_RS03255 or WP_002867672.1 | -
anteisopentadecanoyl-phosphatidate cytidylyltransferase | CTP + H+ + 1,2-dianteisopentadecanoyl-sn-glycerol 3-phosphate (12-methyl-tetradecanoyl, anteiso-C15) -> CDP-1,2-dianteisopentadecanoylglycerol (12-methyl-tetradecanoyl, anteiso-C15) + Diphosphate | cytosol | 2.7.7.41 | WP_002867314.1 or KW1_RS06600 | -
anteisopentadecanoyl-CDPdiacylglycerolsn-glycerol-3-phosphate 3-phosphatidyltransferase | CDP-1,2-dianteisopentadecanoylglycerol (12-methyl-tetradecanoyl, anteiso-C15) + Glycerol 3-phosphate -> CMP + H+ + Phosphatidylglycerophosphate (12-methyl-tetradecanoyl, anteiso-C15) | cytosol | 2.7.8.5 | KW1_RS07740 or WP_002853053.1 | -
anteisopentadecanoyl-Phosphatidylglycerophosphate phosphohydrolase | H2O + Phosphatidylglycerophosphate (12-methyl-tetradecanoyl, anteiso-C15) -> Phosphatidylglycerol (12-methyl-tetradecanoyl, anteiso-C15) + phosphate | cytosol | 3.1.3.27 | KW1_RS04145 or WP_002867569.1 | -
anteisopentadecanoyl-CDPdiacylglycerol-serine O-phosphatidyltransferase | CDP-1,2-dianteisopentadecanoylglycerol (12-methyl-tetradecanoyl, anteiso-C15) + L-serine -> CMP + H+ + Phosphatidylserine (12-methyl-tetradecanoyl, anteiso-C15) | cytosol | 2.7.8.8 | WP_002859122.1 or KW1_RS07510 | -
anteisopentadecanoyl-phosphatidylserine decarboxylase | H+ + Phosphatidylserine (12-methyl-tetradecanoyl, anteiso-C15) -> CO2 + Phosphatidylethanolamine (12-methyl-tetradecanoyl, anteiso-C15) | cytosol | 4.1.1.65 | WP_002867204.1 or KW1_RS05055 | -
anteisopentadecanoyl-glycerol-3-phosphate O-acyltransferase | fa4coa,Anteiso-C15:0 CoA Anteisopentadecanoyl-CoA + Glycerol 3-phosphate + H+ -> 1-anteisopentadecanoyl-sn-glycerol 3-phosphate (12-methyl-tetradecanoyl, anteiso-C15) + CoA | cytosol | 2.3.1.15 | WP_002867769.1 or (KW1_RS02150 and KW1_RS02295) | -
anteisoheptadecanoyl-1-acylglycerol-3-phosphate O-acyltransferase | 1-anteisoheptadecanoyl-sn-glycerol 3-phosphate (14-methyl-hexadecanoyl, anteiso-C17) + fa12coa,Anteiso-C17:0 CoA Anteisoheptadecanoyl-CoA -> CoA + 1,2-dianteisoheptadecanoyl-sn-glycerol 3-phosphate (14-methyl-hexadecanoyl, anteiso-C17) | cytosol | 2.3.1.51 | WP_002867672.1 or KW1_RS03255 | -
anteisoheptadecanoyl-phosphatidate cytidylyltransferase | CTP + H+ + 1,2-dianteisoheptadecanoyl-sn-glycerol 3-phosphate (14-methyl-hexadecanoyl, anteiso-C17) -> CDP-1,2-dianteisoheptadecanoylglycerol (14-methyl-hexadecanoyl, anteiso-C17) + Diphosphate | cytosol | 2.7.7.41 | KW1_RS06600 or WP_002867314.1 | -
anteisoheptadecanoyl-CDPdiacylglycerolsn-glycerol-3-phosphate 3-phosphatidyltransferase | CDP-1,2-dianteisoheptadecanoylglycerol (14-methyl-hexadecanoyl, anteiso-C17) + Glycerol 3-phosphate -> CMP + H+ + Phosphatidylglycerophosphate (14-methyl-hexadecanoyl, anteiso-C17) | cytosol | 2.7.8.5 | KW1_RS07740 or WP_002853053.1 | -
anteisoheptadecanoyl-Phosphatidylglycerophosphate phosphohydrolase | H2O + Phosphatidylglycerophosphate (14-methyl-hexadecanoyl, anteiso-C17) -> Phosphatidylglycerol (14-methyl-hexadecanoyl, anteiso-C17) + phosphate | cytosol | 3.1.3.27 | KW1_RS04145 or WP_002867569.1 | -
anteisoheptadecanoyl-CDPdiacylglycerol-serine O-phosphatidyltransferase | CDP-1,2-dianteisoheptadecanoylglycerol (14-methyl-hexadecanoyl, anteiso-C17) + L-serine -> CMP + H+ + Phosphatidylserine (14-methyl-hexadecanoyl, anteiso-C17) | cytosol | 2.7.8.8 | KW1_RS07510 or WP_002859122.1 | -
anteisoheptadecanoyl-phosphatidylserine decarboxylase | H+ + Phosphatidylserine (14-methyl-hexadecanoyl, anteiso-C17) -> CO2 + Phosphatidylethanolamine (14-methyl-hexadecanoyl, anteiso-C17) | cytosol | 4.1.1.65 | KW1_RS05055 or WP_002867204.1 | -
anteisoheptadecanoyl-glycerol-3-phosphate O-acyltransferase | fa12coa,Anteiso-C17:0 CoA Anteisoheptadecanoyl-CoA + Glycerol 3-phosphate -> 1-anteisoheptadecanoyl-sn-glycerol 3-phosphate (14-methyl-hexadecanoyl, anteiso-C17) + CoA | cytosol | 2.3.1.15 | WP_002867769.1 or (KW1_RS02295 and KW1_RS02150) | -
N-Acyl-L-amino-acid amidohydrolase | N-Acyl-L-amino acid + H2O <-> R total + H+ + L-2-Amino acid | cytosol | - | WP_002859168.1 | -
6-carboxyhexanoate-CoA ligase | ATP + CoA + Pimelate -> AMP + Pimeloyl-CoA + Diphosphate | cytosol | 6.2.1.14 | - | -
Choline dehydrogenase (NADP) | Choline + NADP+ <-> betaine aldehyde + H+ + NADPH | cytosol | - | KW1_RS01135 or WP_002841626.1 | -
diacylglycerol kinase (n-C12:0) | 1,2-Diacyl-sn-glycerol (didodecanoyl, n-C12:0) + ATP -> ADP + H+ + 1,2-didodecanoyl-sn-glycerol 3-phosphate | cytosol | 2.7.1.107 | KW1_RS01765 or WP_002867801.1 | -
CDP-diacylglycerol synthetase (n-C12:0) | CTP + H+ + 1,2-didodecanoyl-sn-glycerol 3-phosphate -> CDP-1,2-didodecanoylglycerol + Diphosphate | cytosol | 2.7.7.41 | WP_002867314.1 or KW1_RS06600 | -
Phosphatidylglycerol synthase (n-C12:0) | CDP-1,2-didodecanoylglycerol + Glycerol 3-phosphate -> CMP + H+ + Phosphatidylglycerophosphate (didodecanoyl, n-C12:0) | cytosol | 2.7.8.5 | KW1_RS07740 or WP_002853053.1 | -
phosphatidylglycerol phosphate phosphatase (n-C14:0) | H2O + Phosphatidylglycerophosphate (didodecanoyl, n-C12:0) -> Phosphatidylglycerol (didodecanoyl, n-C12:0) + phosphate | cytosol | 3.1.3.27 | WP_002867569.1 or KW1_RS04145 | -
Phosphatidylserine syntase (n-C12:0) | CDP-1,2-didodecanoylglycerol + L-serine -> CMP + H+ + phosphatidylserine (didodecanoyl, n-C12:0) | cytosol | 2.7.8.8 | KW1_RS07510 or WP_002859122.1 | -
Phosphatidylserine decarboxylase (n-C12:0) | H+ + phosphatidylserine (didodecanoyl, n-C12:0) -> CO2 + phosphatidylethanolamine (didodecanoyl, n-C12:0) | cytosol | 4.1.1.65 | WP_002867204.1 or KW1_RS05055 | -
diacylglycerol kinase (n-C14:0) | 1,2-Diacyl-sn-glycerol (ditetradecanoyl, n-C14:0) + ATP -> ADP + H+ + 1,2-ditetradecanoyl-sn-glycerol 3-phosphate | cytosol | 2.7.1.107 | KW1_RS01765 or WP_002867801.1 | -
diacylglycerol kinase (n-C14:1) | 1,2-Diacyl-sn-glycerol (ditetradec-7-enoyl, n-C14:1) + ATP -> ADP + H+ + 1,2-ditetradec-7-enoyl-sn-glycerol 3-phosphate | cytosol | 2.7.1.107 | KW1_RS01765 or WP_002867801.1 | -
CDP-diacylglycerol synthetase (n-C14:1) | CTP + H+ + 1,2-ditetradec-7-enoyl-sn-glycerol 3-phosphate -> CDP-1,2-ditetradec-7-enoylglycerol + Diphosphate | cytosol | 2.7.7.41 | WP_002867314.1 or KW1_RS06600 | -
Phosphatidylglycerol synthase (n-C14:1) | CDP-1,2-ditetradec-7-enoylglycerol + Glycerol 3-phosphate -> CMP + H+ + Phosphatidylglycerophosphate (ditetradec-7-enoyl, n-C14:1) | cytosol | 2.7.8.5 | WP_002853053.1 or KW1_RS07740 | -
phosphatidylglycerol phosphate phosphatase (n-C14:1) | H2O + Phosphatidylglycerophosphate (ditetradec-7-enoyl, n-C14:1) -> Phosphatidylglycerol (ditetradec-7-enoyl, n-C14:1) + phosphate | cytosol | 3.1.3.27 | WP_002867569.1 or KW1_RS04145 | -
Phosphatidylserine syntase (n-C14:1) | CDP-1,2-ditetradec-7-enoylglycerol + L-serine -> CMP + H+ + phosphatidylserine (ditetradec-7-enoyl, n-C14:1) | cytosol | 2.7.8.8 | WP_002859122.1 or KW1_RS07510 | -
Phosphatidylserine decarboxylase (n-C14:1) | H+ + phosphatidylserine (ditetradec-7-enoyl, n-C14:1) -> CO2 + phosphatidylethanolamine (ditetradec-7-enoyl, n-C14:1) | cytosol | 4.1.1.65 | WP_002867204.1 or KW1_RS05055 | -
diacylglycerol kinase (n-C16:0) | 1,2-Diacyl-sn-glycerol (dihexadecanoyl, n-C16:0) + ATP -> ADP + H+ + 1,2-dihexadecanoyl-sn-glycerol 3-phosphate | cytosol | 2.7.1.107 | WP_002867801.1 or KW1_RS01765 | -
diacylglycerol kinase (n-C16:1) | 1,2-Diacyl-sn-glycerol (dihexadec-9-enoyl, n-C16:1) + ATP -> ADP + H+ + 1,2-dihexadec-9-enoyl-sn-glycerol 3-phosphate | cytosol | 2.7.1.107 | KW1_RS01765 or WP_002867801.1 | -
CDP-diacylglycerol synthetase (n-C16:1) | CTP + H+ + 1,2-dihexadec-9-enoyl-sn-glycerol 3-phosphate -> CDP-1,2-dihexadec-9-enoylglycerol + Diphosphate | cytosol | 2.7.7.41 | KW1_RS06600 or WP_002867314.1 | -
Phosphatidylglycerol synthase (n-C16:1) | CDP-1,2-dihexadec-9-enoylglycerol + Glycerol 3-phosphate -> CMP + H+ + Phosphatidylglycerophosphate (dihexadec-9-enoyl, n-C16:1) | cytosol | 2.7.8.5 | WP_002853053.1 or KW1_RS07740 | -
phosphatidylglycerol phosphate phosphatase (n-C16:1) | H2O + Phosphatidylglycerophosphate (dihexadec-9-enoyl, n-C16:1) -> Phosphatidylglycerol (dihexadec-9-enoyl, n-C16:1) + phosphate | cytosol | 3.1.3.27 | WP_002867569.1 or KW1_RS04145 | -
Phosphatidylserine syntase (n-C16:1) | CDP-1,2-dihexadec-9-enoylglycerol + L-serine -> CMP + H+ + phosphatidylserine (dihexadec-9-enoyl, n-C16:1) | cytosol | 2.7.8.8 | WP_002859122.1 or KW1_RS07510 | -
Phosphatidylserine decarboxylase (n-C16:1) | H+ + phosphatidylserine (dihexadec-9-enoyl, n-C16:1) -> CO2 + phosphatidylethanolamine (dihexadec-9enoyl, n-C16:1) | cytosol | 4.1.1.65 | KW1_RS05055 or WP_002867204.1 | -
diacylglycerol kinase (n-C18:0) | 1,2-Diacyl-sn-glycerol (dioctadecanoyl, n-C18:0) + ATP -> ADP + H+ + 1,2-dioctadecanoyl-sn-glycerol 3-phosphate | cytosol | 2.7.1.107 | KW1_RS01765 or WP_002867801.1 | -
diacylglycerol kinase (n-C18:1) | 1,2-Diacyl-sn-glycerol (dioctadec-11-enoyl, n-C18:1) + ATP -> ADP + H+ + 1,2-dioctadec-11-enoyl-sn-glycerol 3-phosphate | cytosol | 2.7.1.107 | KW1_RS01765 or WP_002867801.1 | -
CDP-diacylglycerol synthetase (n-C18:1) | CTP + H+ + 1,2-dioctadec-11-enoyl-sn-glycerol 3-phosphate -> CDP-1,2-dioctadec-11-enoylglycerol + Diphosphate | cytosol | 2.7.7.41 | KW1_RS06600 or WP_002867314.1 | -
Phosphatidylglycerol synthase (n-C18:1) | CDP-1,2-dioctadec-11-enoylglycerol + Glycerol 3-phosphate -> CMP + H+ + Phosphatidylglycerophosphate (dioctadec-11-enoyl, n-C18:1) | cytosol | 2.7.8.5 | KW1_RS07740 or WP_002853053.1 | -
phosphatidylglycerol phosphate phosphatase (n-C18:1) | H2O + Phosphatidylglycerophosphate (dioctadec-11-enoyl, n-C18:1) -> Phosphatidylglycerol (dioctadec-11-enoyl, n-C18:1) + phosphate | cytosol | 3.1.3.27 | WP_002867569.1 or KW1_RS04145 | -
Phosphatidylserine syntase (n-C18:1) | CDP-1,2-dioctadec-11-enoylglycerol + L-serine -> CMP + H+ + phosphatidylserine (dioctadec-11-enoyl, n-C18:1) | cytosol | 2.7.8.8 | WP_002859122.1 or KW1_RS07510 | -
Phosphatidylserine decarboxylase (n-C18:1) | H+ + phosphatidylserine (dioctadec-11-enoyl, n-C18:1) -> CO2 + phosphatidylethanolamine (dioctadec-11-enoyl, n-C18:1) | cytosol | 4.1.1.65 | WP_002867204.1 or KW1_RS05055 | -
Ethanolamine-Phosphate Cytidylyltransferase | (2-Aminoethyl)phosphonate + CTP + H+ -> CMP-2-aminoethylphosphonate + Diphosphate | cytosol | 2.7.7.14 | KW1_RS06855 | -
glycerol-3-phosphate acyltransferase (C12:0) | Dodecanoyl-ACP (n-C12:0ACP) + Glycerol 3-phosphate -> 1-acyl-sn-glycerol 3-phosphate(2-) + acyl carrier protein | cytosol | 2.3.1.15 | WP_002867769.1 or (KW1_RS02295 and KW1_RS02150) | -
1-tetradecanoyl-sn-glycerol 3-phosphate O-acyltransferase (n-C12:0) | 1-acyl-sn-glycerol 3-phosphate(2-) + Dodecanoyl-ACP (n-C12:0ACP) -> acyl carrier protein + 1,2-didodecanoyl-sn-glycerol 3-phosphate | cytosol | 2.3.1.51 | KW1_RS03255 or WP_002867672.1 | -
glycerol-3-phosphate acyltransferase (C14:0) | Glycerol 3-phosphate + Myristoyl-ACP (n-C14:0ACP) -> 1-tetradecanoyl-sn-glycerol 3-phosphate + acyl carrier protein | cytosol | 2.3.1.15 | WP_002867769.1 or (KW1_RS02295 and KW1_RS02150) | -
1-tetradecanoyl-sn-glycerol 3-phosphate O-acyltransferase (n-C14:0) | 1-tetradecanoyl-sn-glycerol 3-phosphate + Myristoyl-ACP (n-C14:0ACP) -> acyl carrier protein + 1,2-ditetradecanoyl-sn-glycerol 3-phosphate | cytosol | 2.3.1.51 | WP_002867672.1 or KW1_RS03255 | -
glycerol-3-phosphate acyltransferase (C14:1) | Glycerol 3-phosphate + cis-tetradec-7-enoyl-[acyl-carrier protein] (n-C14:1) -> 1-tetradec-7-enoyl-sn-glycerol 3-phosphate + acyl carrier protein | cytosol | 2.3.1.15 | WP_002867769.1 or (KW1_RS02150 and KW1_RS02295) | -
1-tetradec-7-enoyl-sn-glycerol 3-phosphate O-acyltransferase (n-C14:1) | 1-tetradec-7-enoyl-sn-glycerol 3-phosphate + cis-tetradec-7-enoyl-[acyl-carrier protein] (n-C14:1) -> acyl carrier protein + 1,2-ditetradec-7-enoyl-sn-glycerol 3-phosphate | cytosol | 2.3.1.51 | KW1_RS03255 or WP_002867672.1 | -
glycerol-3-phosphate acyltransferase (C16:0) | Glycerol 3-phosphate + Palmitoyl-ACP (n-C16:0ACP) -> 1-hexadecanoyl-sn-glycerol 3-phosphate + acyl carrier protein | cytosol | 2.3.1.15 | WP_002867769.1 or (KW1_RS02295 and KW1_RS02150) | -
1-hexadecanoyl-sn-glycerol 3-phosphate O-acyltransferase (n-C16:0) | 1-hexadecanoyl-sn-glycerol 3-phosphate + Palmitoyl-ACP (n-C16:0ACP) -> acyl carrier protein + 1,2-dihexadecanoyl-sn-glycerol 3-phosphate | cytosol | 2.3.1.51 | WP_002867672.1 or KW1_RS03255 | -
glycerol-3-phosphate acyltransferase (C16:1) | Glycerol 3-phosphate + cis-hexadec-9-enoyl-[acyl-carrier protein] (n-C16:1) -> 1-hexadec-9-enoyl-sn-glycerol 3-phosphate + acyl carrier protein | cytosol | 2.3.1.15 | WP_002867769.1 or (KW1_RS02150 and KW1_RS02295) | -
1-hexadec-7-enoyl-sn-glycerol 3-phosphate O-acyltransferase (n-C16:1) | 1-hexadec-9-enoyl-sn-glycerol 3-phosphate + cis-hexadec-9-enoyl-[acyl-carrier protein] (n-C16:1) -> acyl carrier protein + 1,2-dihexadec-9-enoyl-sn-glycerol 3-phosphate | cytosol | 2.3.1.51 | WP_002867672.1 or KW1_RS03255 | -
glycerol-3-phosphate acyltransferase (C18:0) | Glycerol 3-phosphate + Octadecanoyl-ACP (n-C18:0ACP) -> 1-octadecanoyl-sn-glycerol 3-phosphate + acyl carrier protein | cytosol | 2.3.1.15 | WP_002867769.1 or (KW1_RS02295 and KW1_RS02150) | -
1-octadecanoyl-sn-glycerol 3-phosphate O-acyltransferase (n-C18:0) | 1-octadecanoyl-sn-glycerol 3-phosphate + Octadecanoyl-ACP (n-C18:0ACP) -> acyl carrier protein + 1,2-dioctadecanoyl-sn-glycerol 3-phosphate | cytosol | 2.3.1.51 | KW1_RS03255 or WP_002867672.1 | -
glycerol-3-phosphate acyltransferase (C18:1) | Glycerol 3-phosphate + cis-octadec-11-enoyl-[acyl-carrier protein] (n-C18:1) -> 1-octadec-11-enoyl-sn-glycerol 3-phosphate + acyl carrier protein | cytosol | 2.3.1.15 | WP_002867769.1 or (KW1_RS02150 and KW1_RS02295) | -
1-octadec-7-enoyl-sn-glycerol 3-phosphate O-acyltransferase (n-C18:1) | 1-octadec-11-enoyl-sn-glycerol 3-phosphate + cis-octadec-11-enoyl-[acyl-carrier protein] (n-C18:1) -> acyl carrier protein + 1,2-dioctadec-11-enoyl-sn-glycerol 3-phosphate | cytosol | 2.3.1.51 | KW1_RS03255 or WP_002867672.1 | -
Glycerol-3-Phosphate Dehydrogenase (NAD) | Glycerol 3-phosphate + NAD+ <-> Dihydroxyacetone phosphate + H+ + NADH | cytosol | 1.1.1.94 | KW1_RS05990 or KW1_RS05990 | -
Acyl-CoA:glycerone-phosphate O-acyltransferase | Acyl coenzyme A + Dihydroxyacetone phosphate <-> 1-acylglycerone 3-phosphate(2-) + CoA + H+ | cytosol | - | KW1_RS04750 or WP_002867507.1 | -
glycerol-3-phosphate dehydrogenase (NADP) | Glycerol 3-phosphate + NADP+ -> Dihydroxyacetone phosphate + H+ + NADPH | cytosol | 1.1.1.94 | KW1_RS05990 or KW1_RS05990 | -
Phosphatidylcholine:Sterol O-Acyltransferase | cholesterol + Phosphatidylcholine -> lysophosphatidylcholine + cholesterol ester | cytosol | 2.3.1.43 | KW1_RS02410 or WP_002854666.1 | -
Lysolecithin 2,3-acylmutase | 2-Acyl-Sn-Glycero-3-Phosphocholine <-> lysophosphatidylcholine | cytosol | - | KW1_RS06870 or WP_002854369.1 or KW1_RS02140 | -
anteisoheptadecanoyl-Diacylglycerol kinase | 1,2-Dianteisoheptadecanoyl-sn-glycerol + ATP -> ADP + H+ + 1,2-dianteisoheptadecanoyl-sn-glycerol 3-phosphate (14-methyl-hexadecanoyl, anteiso-C17) | cytosol | 2.7.1.107 | WP_002867801.1 or KW1_RS01765 | -
anteisopentadecanoyl-Diacylglycerol kinase | 1,2-Dianteisopentadecanoyl-sn-glycerol + ATP -> ADP + H+ + 1,2-dianteisopentadecanoyl-sn-glycerol 3-phosphate (12-methyl-tetradecanoyl, anteiso-C15) | cytosol | 2.7.1.107 | WP_002867801.1 or KW1_RS01765 | -
isoheptadecanoyl-Diacylglycerol kinase | 1,2-Diisoheptadecanoyl-sn-glycerol + ATP -> ADP + H+ + 1,2-diisoheptadecanoyl-sn-glycerol 3-phosphate (15-methyl-hexadecanoyl, iso-C17) | cytosol | 2.7.1.107 | KW1_RS01765 or WP_002867801.1 | -
isohexadecanoyl-Diacylglycerol kinase | 1,2-Diisohexadecanoyl-sn-glycerol + ATP -> ADP + H+ + 1,2-diisohexadecanoyl-sn-glycerol 3-phosphate (14-methyl-pentadecanoyl, iso-C16) | cytosol | 2.7.1.107 | WP_002867801.1 or KW1_RS01765 | -
isopentadecanoyl-Diacylglycerol kinase | 1,2-Diisopentadecanoyl-sn-glycerol + ATP -> ADP + H+ + 1,2-diisopentadecanoyl-sn-glycerol 3-phosphate (13-methyl-tetradecanoyl, iso-C15) | cytosol | 2.7.1.107 | WP_002867801.1 or KW1_RS01765 | -
isotetradecanoyl-Diacylglycerol kinase | 1,2-Diisotetradecanoyl-sn-glycerol + ATP -> ADP + H+ + 1,2-diisotetradecanoyl-sn-glycerol 3-phosphate (12-methyl-tridecanoyl, iso-C14) | cytosol | 2.7.1.107 | KW1_RS01765 or WP_002867801.1 | -
CTP:N-methylethanolamine-phosphate cytidylyltransferase | N-methylethanolaminium phosphate(1-) + CTP + H+ <-> CDP-N-methylethanolamine + Diphosphate | cytosol | - | KW1_RS04130 | -
Phosphoethanolamine Cytidyltransferase | CTP + O-phosphonatoethanaminium(1-) + H+ -> CDP-ethanolamine(1-) + Diphosphate | cytosol | 2.7.7.14 | KW1_RS06855 | -
Alkyl Acylglycerol Phosphoethanolamine Transferase | 1-alkyl 2-acylglycerol + CDP-ethanolamine(1-) + H+ -> 1-alkyl 2-acylglycerol 3-phosphoethanolamine + CMP + H2O | cytosol | - | WP_002858494.1 or KW1_RS03565 | -